A KEGG organism pathway
Organism: Mycobacterium tuberculosis Erdman = ATCC 35801 (Prokaryotes > Bacteria > Actinomycetota > Mycobacterium)
Genes are placed on KEGG's reference pathway by orthology. The organism may not use every step.

Reactions:
  trans-Cinnamate => cis-3-(3-Carboxyethenyl)-3,5-cyclohexadiene-1,2-diol. trans-Cinnamate + Oxygen + NADH + H+ <=> cis-3-(3-Carboxyethenyl)-3,5-cyclohexadiene-1,2-diol + NAD+ (R06783, EC 1.14.12.19). Catalysed by 3-phenylpropionate/trans-cinnamate dioxygenase ferredoxin reductase component: ERDMAN_2061.
  2-Hydroxy-2,4-pentadienoate => 4-Hydroxy-2-oxopentanoate. 2-Hydroxy-2,4-pentadienoate + H2O <=> 4-Hydroxy-2-oxopentanoate (R02601, EC 4.2.1.80). Catalysed by 2-keto-4-pentenoate hydratase: ERDMAN_3880.
  4-Hydroxy-2-oxopentanoate => Acetaldehyde. Acetaldehyde + Pyruvate <=> 4-Hydroxy-2-oxopentanoate (R00750, EC 4.1.3.39). Catalysed by 4-hydroxy 2-oxovalerate aldolase: mhpE (ERDMAN_3810), ERDMAN_3878.
  Acetaldehyde <=> Acetyl-CoA. Acetaldehyde + CoA + NAD+ <=> Acetyl-CoA + NADH + H+ (R00228, EC 1.2.1.10). Catalysed by acetaldehyde dehydrogenase: ERDMAN_3879.
  5-Carboxy-2-pentenoyl-CoA => (3S)-3-Hydroxyadipyl-CoA. 5-Carboxy-2-pentenoyl-CoA + H2O <=> (3S)-3-Hydroxyadipyl-CoA (R06942, EC 4.2.1.17). Catalysed by enoyl-CoA hydratase: echA8 (ERDMAN_1194), echA14 (ERDMAN_2733), echA12 (ERDMAN_1639), echA17 (ERDMAN_3326).
  (3S)-3-Hydroxyadipyl-CoA => 3-Oxoadipyl-CoA. (3S)-3-Hydroxyadipyl-CoA + NAD+ <=> 3-Oxoadipyl-CoA + NADH + H+ (R06941, EC 1.1.1.157). Catalysed by 3-hydroxybutyryl-CoA dehydrogenase: fadB2 (ERDMAN_0513), fadB3 (ERDMAN_1884).
  Phenylpropanoate => cis-3-(Carboxy-ethyl)-3,5-cyclo-hexadiene-1,2-diol. Phenylpropanoate + Oxygen + NADH + H+ <=> cis-3-(Carboxy-ethyl)-3,5-cyclo-hexadiene-1,2-diol + NAD+ (R06782, EC 1.14.12.19). Catalysed by 3-phenylpropionate/trans-cinnamate dioxygenase ferredoxin reductase component: ERDMAN_2061.
  Phenylpyruvate <=> L-Phenylalanine. L-Phenylalanine + 2-Oxoglutarate <=> Phenylpyruvate + L-Glutamate (R00694, EC 2.6.1.9). Catalysed by histidinol-phosphate aminotransferase: hisC2 (ERDMAN_4137), hisC1 (ERDMAN_1760), cobC (ERDMAN_2452).
  2-Phenylacetamide => Phenylacetic acid. 2-Phenylacetamide + H2O <=> Phenylacetic acid + Ammonia (R02540, EC 3.5.1.4). Catalysed by amidase: amiA2 (ERDMAN_2596), amiD (ERDMAN_3697), ERDMAN_3476, amiB2 (ERDMAN_1410), amiC (ERDMAN_3167).
  L-Phenylalanine => 2-Phenylacetamide. L-Phenylalanine + Oxygen <=> 2-Phenylacetamide + CO2 (R00698, EC 1.11.1.21). Catalysed by catalase-peroxidase: katG (ERDMAN_2101).
  Phenethylamine <=> Phenylacetaldehyde. Phenethylamine + Oxygen + H2O <=> Phenylacetaldehyde + Ammonia + Hydrogen peroxide (R02613, EC 1.4.3.4). Catalysed by monoamine oxidase: aofH (ERDMAN_3471).

This pathway is Phenylalanine metabolism - Mycobacterium tuberculosis Erdman = ATCC 35801.
KEGG pathway mtn00360
Class: Metabolism > Amino acid metabolism
